MQL6-NADH-OXIDO in an organism or community that the file does not name
Subsystem of Andres (Talon-Jost/SynCom), a genome-scale metabolic model of an organism or community that the file does not name. It holds 9 reactions and 2 genes.

- H+ + NADH + Menaquinone 7 → NAD + mql7 in the cytosol. quinone reductase (EC 7.1.1.2, 1.6.5.3), encoded by gnl_DSMZ_unitig_0_quiver_consensus_2986141_2986689 or gnl_DSMZ_unitig_0_quiver_consensus_3952856_3951294.
- H+ + NADH + Chinone → NAD + Quinol in the cytosol. NADH:quinone oxidoreductase (EC 1.6.5.2), encoded by gnl_DSMZ_unitig_0_quiver_consensus_2986141_2986689.
- H+ + NADH + 2-Demethylmenaquinone 8 → NAD + 2-Demethylmenaquinol 8 in the cytosol. quinone reductase (EC 7.1.1.2, 1.6.5.3), encoded by gnl_DSMZ_unitig_0_quiver_consensus_2986141_2986689 or gnl_DSMZ_unitig_0_quiver_consensus_3952856_3951294.
- H+ + NADPH + Ubiquinone-8 → NADP + Ubiquinol-8 in the cytosol. quinone reductase (EC 1.6.5.2), encoded by gnl_DSMZ_unitig_0_quiver_consensus_2986141_2986689.
- H+ + NADPH + 2-Demethylmenaquinone 8 → NADP + 2-Demethylmenaquinol 8 in the cytosol. quinone reductase (EC 1.6.5.2), encoded by gnl_DSMZ_unitig_0_quiver_consensus_2986141_2986689.
- H+ + NADPH + Menaquinone6 → NADP + Menaquinol6 in the cytosol. quinone reductase (EC 1.6.5.2), encoded by gnl_DSMZ_unitig_0_quiver_consensus_2986141_2986689.
- H+ + NADPH + 2-demethylmenaquinone-6 → NADP + 2-[(2E,6E,10E,14E,18E)-3,7,11,15,19,23-hexamethyltetracosa-2,6,10,14,18,22-hexaen-1-yl]naphthalene-1,4-diol in the cytosol. quinone reductase (EC 1.6.5.2), encoded by gnl_DSMZ_unitig_0_quiver_consensus_2986141_2986689.
- H+ + NADH + 2-demethylmenaquinone-6 → NAD + 2-[(2E,6E,10E,14E,18E)-3,7,11,15,19,23-hexamethyltetracosa-2,6,10,14,18,22-hexaen-1-yl]naphthalene-1,4-diol in the cytosol. quinone reductase (EC 1.6.5.2), encoded by gnl_DSMZ_unitig_0_quiver_consensus_2986141_2986689.
- H+ + NADH + Menaquinone6 → NAD + Menaquinol6 in the cytosol. quinone reductase (EC 1.6.5.2), encoded by gnl_DSMZ_unitig_0_quiver_consensus_2986141_2986689.

Genes: gnl_DSMZ_unitig_0_quiver_consensus_2986141_2986689, gnl_DSMZ_unitig_0_quiver_consensus_3952856_3951294